MetaCyc:GDP-alpha-D-glucose biosynthesis in an organism or community that the file does not name
Subsystem of Model Exported from COBRA Toolbox (emilpaulitz/PCM), a genome-scale metabolic model of an organism or community that the file does not name. It holds 4 reactions and 1 gene.

1. Phosphoglucomutase (PGM_h), EC 5.4.2.2
   beta-D-glucose 6-phosphate + 0.0395638 prot_G01326 => Glucose 1-phosphate  (chloroplast)
   Genes: ATws_4_5G50410

2. Phosphoglucomutase (reversible) (PGM_h_REV), EC 5.4.2.2
   Glucose 1-phosphate + 0.11664 prot_G01326 => beta-D-glucose 6-phosphate  (chloroplast)
   Genes: ATws_4_5G50410

3. alpha-D-glucose 1,6-phosphomutase (R08639), EC 5.4.2.2
   2 H+, proton + Glucose 1-phosphate + 0.11664 prot_G01326 => D-Glucose 6-phosphate  (chloroplast)
   Genes: ATws_4_5G50410

4. alpha-D-glucose 1,6-phosphomutase (reversible) (R08639_REV), EC 5.4.2.2
   D-Glucose 6-phosphate + 0.0395638 prot_G01326 => 2 H+, proton + Glucose 1-phosphate  (chloroplast)
   Genes: ATws_4_5G50410